De Novo Purine Biosynthesis in Clostridium acetobutylicum ATCC 824
Subsystem of Clostridium acetobutylicum ATCC 824 SEED model (ModelSEED/ProjectNotebooks), a genome-scale metabolic model of Clostridium acetobutylicum ATCC 824. It holds 11 reactions and 11 genes.

- H2O + IMP <=> FAICAR in the cytosol. IMP 1,2-hydrolase (decyclizing) (EC 3.5.4.10), encoded by peg.1552.
- 10-Formyltetrahydrofolate + AICAR <=> Tetrahydrofolate + FAICAR in the cytosol. 10-Formyltetrahydrofolate:5'-phosphoribosyl-5-amino-4- (EC 2.1.2.3), encoded by peg.1552.
- 10-Formyltetrahydrofolate + GAR <=> H+ + Tetrahydrofolate + N-Formyl-GAR in the cytosol. 10-Formyltetrahydrofolate:5'-phosphoribosylglycinamide (EC 2.1.2.2), encoded by peg.1551.
- H2O + ATP + L-Glutamine + N-Formyl-GAR => ADP + Phosphate + L-Glutamate + H+ + 5'-Phosphoribosylformylglycinamidine in the cytosol. 5'-Phosphoribosylformylglycinamide:L-glutamine amido-ligase (EC 6.3.5.3), encoded by peg.1810.
- ATP + 5'-Phosphoribosylformylglycinamidine <=> ADP + Phosphate + H+ + AIR in the cytosol. 2-(Formamido)-N1-(5-phosphoribosyl)acetamidine cyclo-ligase (EC 6.3.3.1), encoded by peg.1550.
- ATP + L-Aspartate + 5'-Phosphoribosyl-4-carboxy-5-aminoimidazole => ADP + Phosphate + 2 H+ + SAICAR in the cytosol. 1-(5-Phosphoribosyl)-5-amino-4-carboxyimidazole:L-aspartate ligase (EC 6.3.2.6), encoded by peg.1548.
- SAICAR <=> Fumarate + AICAR in the cytosol. 1-(5'-Phosphoribosyl)-5-amino-4-(N-succinocarboxamide)-imidazole (EC 4.3.2.2), encoded by peg.1975.
- ATP + ribose-5-phosphate <=> AMP + PRPP in the cytosol. ATP:D-ribose-5-phosphate pyrophosphotransferase (EC 2.7.6.1), encoded by peg.3346 or peg.984.
- H2O + L-Glutamine + PRPP => PPi + L-Glutamate + 5-Phosphoribosylamine in the cytosol. 5-Phosphoribosylamine:pyrophosphate phosphoribosyltransferase (EC 2.4.2.14), encoded by peg.1549.
- ATP + Glycine + 5-Phosphoribosylamine => ADP + Phosphate + H+ + GAR in the cytosol. 5-Phospho-D-ribosylamine:glycine ligase (ADP-forming) (EC 6.3.4.13), encoded by peg.1553.
- H+ + 5'-Phosphoribosyl-4-carboxy-5-aminoimidazole => CO2 + AIR in the cytosol. 1-(5-Phospho-D-ribosyl)-5-amino-4-imidazolecarboxylate carboxy-lyase (EC 4.1.1.21), encoded by peg.1547.